Organism: Saccharomyces cerevisiae
Category: Metabolite Pathway / Metabolic

## Summary
The biosynthesis of cardiolipin (CL) begins in the endoplasmic reticulum. Glycerone phosphate interacts with an NADPH resulting in the release of NADP and glycerol 3-phosphate. Glycerol 3-phosphate reacts with glycerol-3-phosphate O-acyltransferase resulting in the release of 1-acyl-sn-glycerol 3-phosphate (lysophosphatidic acid or LysoPA). The resulting compound reacts with an acyl-CoA via lysophosphatidate acyltransferase, resulting in the release of a phosphatidic acid (PA or 1,2-diacyl-sn-glycerol 3-phosphate). Phosphatidic acid is transported to the mitochondrial outer membrane. Once in, it gets transported into the mitochondrial inner membrane. The phosphatidic acid reacts with cytidine triphosphate through a phosphatidate cytidyltransferase resulting in the release of a CDP-diacylglycerol (CDP-DG). The resulting compound reacts with a glycerol 3-phosphate through a CDP-diacylglycerol-glycerol-3-phosphate 3-phosphatidyltransferase resulting in the release of cytidine monophosphate and phosphatidylglycerophosphate (PGP). PGP reacts with phosphatidylglycerophosphatase GEP4 resulting in the release of phosphatidylglycerol (PG). PG reacts with a CDP-DG through a cardiolipin synthase resulting in the release of CL and cytidine monophosphate. Cardiolipin remodelling begins with the removal of an acyl chain to form 1-monolysocardiolipin (1-MLCL) via the lipase Cld1p. This is followed by the enzyme Taz1p transferring an acyl chain from a phospholipid (e.g. phosphatidylcholine) to reform cardiolipin.

## Reactions
1. Hydrogen Ion + Glycerone phosphate + NADPH => NADP + Glycerol 3-phosphate
2. (2E)-Hexadecenoyl-CoA + Glycerol 3-phosphate => Coenzyme A + 1-palmitoylglycerol 3-phosphate; enzyme: Glycerol-3-phosphate O-acyltransferase (GPT2, SCT1)
3. Palmityl-CoA + 1-palmitoylglycerol 3-phosphate => Coenzyme A + PA(14:1(9Z)/14:1(9Z)); enzyme: oleoyl-CoA: lysophosphatidate acyltransferase (LOA1, ALE1, TGL4, SLC1, TGL5)
4. Transport: PA(14:1(9Z)/14:1(9Z)) [Mitochondrial Outer Membrane] => PA(14:1(9Z)/14:1(9Z)) [Inner Membrane]; transporter: Ups1/Mdm35p heterodimer (UPS1, MDM35)
5. Transport: PA(14:1(9Z)/14:1(9Z)) [Endoplasmic Reticulum] => PA(14:1(9Z)/14:1(9Z)) [Mitochondrial Outer Membrane]; transporter: ERMES COMPLEX (MMM1, MDM12, MDM10, MDM34)
6. Cytidine triphosphate + Hydrogen Ion + PA(14:1(9Z)/14:1(9Z)) => CDP-DG(14:1(9Z)/14:1(9Z)) + Pyrophosphate; enzyme: Phosphatidate cytidylyltransferase (CDS1, TAM41); EC 2.7.7.41
7. CDP-DG(14:1(9Z)/14:1(9Z)) + Glycerol 3-phosphate => Cytidine monophosphate + PGP(16:0/16:0) + Hydrogen Ion; enzyme: CDP-diacylglycerol--glycerol-3-phosphate 3-phosphatidyltransferase (PGS1); EC 2.7.8.5
8. Water + PGP(16:0/16:0) => PG(16:0/16:0) + Phosphate; enzyme: Phosphatidylglycerophosphatase GEP4, mitochondrial (GEP4); EC 3.1.3.27
9. CDP-DG(18:1(9Z)/22:1(9Z)) + PG(16:0/16:0) => Cytidine monophosphate + CL(14:1(9Z)/14:1(9Z)/18:1(9Z)/22:1(9Z)) + Hydrogen Ion; enzyme: Cardiolipin synthase (CMP-forming) (CRD1); EC 2.7.8.41
10. CL(14:1(9Z)/14:1(9Z)/18:1(9Z)/22:1(9Z)) => CL(14:1(9Z)/14:1(9Z)/18:1(9Z)/22:1(9Z)) (the change is not specified)
11. CL(14:1(9Z)/14:1(9Z)/18:1(9Z)/22:1(9Z)) => 1-MLCL(0:0/16:0/16:0/16:0); enzyme: lipase Cldp1 (CENPK1137D_3078)
12. 1-MLCL(0:0/16:0/16:0/16:0) => 2-MLCL(16:0/16:0/16:0/0:0)
13. 2-MLCL(16:0/16:0/16:0/0:0) => 2-MLCL(16:0/16:0/16:0/0:0) (the change is not specified)
14. 2-MLCL(16:0/16:0/16:0/0:0) => CL(14:1(9Z)/14:1(9Z)/18:1(9Z)/22:1(9Z)); enzyme: transacylase Taz1p (CENPK1137D_1833)

## Proteins
Glycerol-3-phosphate O-acyltransferase 2 (GPT2, P36148); Glycerol-3-phosphate O-acyltransferase 1 (SCT1, P32784); acyl-CoA:lyso-phospholipid acyltransferase (ALE1, Q08548); Probable 1-acyl-sn-glycerol-3-phosphate acyltransferase (SLC1, P33333); Lipase 4 (TGL4, P36165); Lysophosphatidic acid:oleoyl-CoA acyltransferase 1 (LOA1, Q06508); Lipase 5 (TGL5, Q12043); CDP-diacylglycerol--glycerol-3-phosphate 3-phosphatidyltransferase (PGS1, P25578); Phosphatidate cytidylyltransferase, mitochondrial (TAM41, P53230); Phosphatidylglycerophosphatase GEP4, mitochondrial (GEP4, P38812); Protein UPS1, mitochondrial (UPS1, Q05776); Mitochondrial distribution and morphology protein 34 (MDM34, P53083); Phosphatidate cytidylyltransferase (CDS1, P38221); Mitochondrial distribution and morphology protein 35 (MDM35, O60200); Maintenance of mitochondrial morphology protein 1 (MMM1, P41800); Mitochondrial distribution and morphology protein 10 (MDM10, P18409); Mitochondrial distribution and morphology protein 12 (MDM12, Q92328); Cardiolipin synthase (CMP-forming) (CRD1, Q07560); lipase Cldp1 (CENPK1137D_3078, N1P9W4); transacylase Taz1p (CENPK1137D_1833, N1NWI7)

## Metabolites
(2E)-Hexadecenoyl-CoA; 1-MLCL(0:0/16:0/16:0/16:0); 1-palmitoylglycerol 3-phosphate; 2-MLCL(16:0/16:0/16:0/0:0); CDP-DG(14:1(9Z)/14:1(9Z)); CDP-DG(18:1(9Z)/22:1(9Z)); CL(14:1(9Z)/14:1(9Z)/18:1(9Z)/22:1(9Z)); Coenzyme A; Cytidine monophosphate; Cytidine triphosphate; Glycerol 3-phosphate; Glycerone phosphate; Hydrogen Ion; NADP; NADPH; PA(14:1(9Z)/14:1(9Z)); PG(16:0/16:0); PGP(16:0/16:0); Palmityl-CoA; Phosphate; Pyrophosphate; Water

## References
PMID 8196651, PMID 7961476, PMID 15210723, PMID 7476212, PMID 8789261, PMID 9169874, PMID 11544256, PMID 8196765, PMID 24374639, PMID 7608137, PMID 1332308, PMID 8972579, PMID 8203164

Pathway: Cardiolipin Biosynthesis CL(14:1(9Z)/14:1(9Z)/18:1(9Z)/22:1(9Z)) (SMP0009818, PW010676)